D-galactose detoxification in Hyphomicrobium nitrativorans
Subsystem of Hyphomicrobium-nitrativorans (paromita98/RECONSTRUCTION-OF-GENOME-SCALE-METABOLIC-MODEL), a genome-scale metabolic model of Hyphomicrobium nitrativorans. It holds 3 reactions and 1 gene.

- UDP-glucose <-> UDP-galactose in the cytosol. UDPglucose 4-epimerase (EC 5.1.3.2), encoded by NC_022997_1_3033087_3034052.
- UDP-N-acetylglucosamine <-> UDP-N-acetyl-D-galactosamine in the cytosol. UDP-N-acetyl-D-glucosamine 4-epimerase (EC 5.1.3.2), encoded by NC_022997_1_3033087_3034052.
- dTDPglucose <-> dTDP-galactose in the cytosol. dTDPglucose 4-epimerase (EC 5.1.3.2), encoded by NC_022997_1_3033087_3034052.